Alginate biosynthesis in an organism or community that the file does not name
Subsystem of SRR9222096.asm1 (Gibbons-Lab/2021_microbiome_course_data), a genome-scale metabolic model of an organism or community that the file does not name. It holds 4 reactions and 2 genes.
The model file names no subsystems; reactions are grouped by the subsystem or pathway that their identifiers have in BiGG, VMH, KEGG or MetaCyc, so a group may be only a fragment of its pathway.

- GDP-D-mannose + H2O + 2 NAD+ → GDP D mannuronate + 3 H+ + 2 NADH in the cytosol. GDP mannose 6 dehydrogenase, encoded by k141_421_112.
- 5 GDP D mannuronate [cytosol] + H2O [cytosol] → 5 GDP [cytosol] + 5 H+ [periplasm] + Prealginate KT2440 beta 1 4 linked copolymers of beta D mannuronic acid 5 units [periplasm]. Prealginate biosynthesis from KT2440, no gene assigned.
- 5 Acetyl-CoA [cytosol] + Prealginate KT2440 beta 1 4 linked copolymers of beta D mannuronic acid 5 units [periplasm] → Alginate 5 units of D mannuronate completelly acetylated [periplasm] + 5 CoA [cytosol]. O Acetylation of Alginate  5 units   acetyl coa dependent, encoded by k141_421_80.
- Alginate 5 units of D mannuronate completelly acetylated [periplasm] → Alginate 5 units of D mannuronate completelly acetylated [extracellular space]. Alginate secretion  AlgE dependent, no gene assigned.